L_lactis_3A (DriesClose/Validation-PaRMMoSaHN): phospholipid remodeling (phosphatidate, yeast)
Organism: an organism or community that the file does not name
17 reactions and 1 gene.

reaction | equation | compartment | EC | gene rule | PMID
rxn06141_c0: Acyl-CoA:2-acyl-sn-glycerol-3-phosphate O-acyltransferase | Acyl-CoA + 2-Acyl-sn-glycerol 3-phosphate → H+ + CoA + 1,2-diacyl-sn-glycerol 3-phosphate | cytosol | 2.3.1.51 | EABAIN_00450 | -
rxn08083_c0: 1-tetradecanoyl-sn-glycerol 3-phosphate O-acyltransferase (n-C12:0) | H+ + Dodecanoyl-ACP + 1-dodecanoyl-sn-glycerol 3-phosphate → ACP + 1,2-didodecanoyl-sn-glycerol 3-phosphate | cytosol | 2.3.1.51 | EABAIN_00450 | -
rxn08084_c0: 1-tetradecanoyl-sn-glycerol 3-phosphate O-acyltransferase (n-C14:0) | H+ + Myristoyl-ACP + 1-tetradecanoyl-sn-glycerol 3-phosphate ⇌ ACP + 1,2-ditetradecanoyl-sn-glycerol 3-phosphate | cytosol | 2.3.1.51 | EABAIN_00450 | -
rxn08085_c0: 1-tetradec-7-enoyl-sn-glycerol 3-phosphate O-acyltransferase (n-C14:1) | Tetradecenoyl-ACP + 1-tetradec-7-enoyl-sn-glycerol 3-phosphate → ACP + 1,2-ditetradec-7-enoyl-sn-glycerol 3-phosphate | cytosol | 2.3.1.51 | EABAIN_00450 | -
rxn08086_c0: 1-hexadecanoyl-sn-glycerol 3-phosphate O-acyltransferase (n-C16:0) | Palmitoyl-ACP + 1-hexadecanoyl-sn-glycerol 3-phosphate → ACP + 1,2-dihexadecanoyl-sn-glycerol 3-phosphate | cytosol | 2.3.1.51 | EABAIN_00450 | -
rxn08087_c0: 1-hexadec-7-enoyl-sn-glycerol 3-phosphate O-acyltransferase (n-C16:1) | Hexadecenoyl-ACP + 1-hexadec-9-enoyl-sn-glycerol 3-phosphate → ACP + 1,2-dihexadec-9-enoyl-sn-glycerol 3-phosphate | cytosol | 2.3.1.51 | EABAIN_00450 | -
rxn08088_c0: 1-octadecanoyl-sn-glycerol 3-phosphate O-acyltransferase (n-C18:0) | H+ + Octadecanoyl-ACP + 1-octadecanoyl-sn-glycerol 3-phosphate → ACP + 1,2-dioctadecanoyl-sn-glycerol 3-phosphate | cytosol | 2.3.1.51 | EABAIN_00450 | -
rxn08089_c0: 1-octadec-7-enoyl-sn-glycerol 3-phosphate O-acyltransferase (n-C18:1) | Octadecenoyl-ACP + 1-octadec-11-enoyl-sn-glycerol 3-phosphate → ACP + 1,2-dioctadec-11-enoyl-sn-glycerol 3-phosphate | cytosol | 2.3.1.51 | EABAIN_00450 | -
rxn10211_c0: palmitoyl-1-acylglycerol-3-phosphate O-acyltransferase | Palmitoyl-CoA + 1-hexadecanoyl-sn-glycerol 3-phosphate → CoA + 1,2-dihexadecanoyl-sn-glycerol 3-phosphate | cytosol | 2.3.1.51 | EABAIN_00450 | -
rxn10212_c0: myristoyl-1-acylglycerol-3-phosphate O-acyltransferase | H+ + Myristoyl-CoA + 1-tetradecanoyl-sn-glycerol 3-phosphate → CoA + 1,2-ditetradecanoyl-sn-glycerol 3-phosphate | cytosol | 2.3.1.51 | EABAIN_00450 | -
rxn10213_c0: stearoyl-1-acylglycerol-3-phosphate O-acyltransferase | H+ + strcoa + 1-octadecanoyl-sn-glycerol 3-phosphate → CoA + 1,2-dioctadecanoyl-sn-glycerol 3-phosphate | cytosol | 2.3.1.51 | EABAIN_00450 | -
rxn10214_c0: isoheptadecanoyl-1-acylglycerol-3-phosphate O-acyltransferase | fa11coa + 1-isoheptadecanoyl-sn-glycerol 3-phosphate → H+ + CoA + 1,2-diisoheptadecanoyl-sn-glycerol 3-phosphate | cytosol | 2.3.1.51 | EABAIN_00450 | -
rxn10215_c0: anteisoheptadecanoyl-1-acylglycerol-3-phosphate O-acyltransferase | fa12coa + 1-anteisoheptadecanoyl-sn-glycerol 3-phosphate → H+ + CoA + 1,2-dianteisoheptadecanoyl-sn-glycerol 3-phosphate | cytosol | 2.3.1.51 | EABAIN_00450 | -
rxn10216_c0: isotetradecanoyl-1-acylglycerol-3-phosphate O-acyltransferase | fa1coa + 1-isotetradecanoyl-sn-glycerol 3-phosphate → H+ + CoA + 1,2-diisotetradecanoyl-sn-glycerol 3-phosphate | cytosol | 2.3.1.51 | EABAIN_00450 | -
rxn10217_c0: isopentadecanoyl-1-acylglycerol-3-phosphate O-acyltransferase | fa3coa + 1-isopentadecanoyl-sn-glycerol 3-phosphate → H+ + CoA + 1,2-diisopentadecanoyl-sn-glycerol 3-phosphate | cytosol | 2.3.1.51 | EABAIN_00450 | -
rxn10218_c0: anteisopentadecanoyl-1-acylglycerol-3-phosphate O-acyltransferase | fa4coa + 1-anteisopentadecanoyl-sn-glycerol 3-phosphate → H+ + CoA + 1,2-dianteisopentadecanoyl-sn-glycerol 3-phosphate | cytosol | 2.3.1.51 | EABAIN_00450 | -
rxn10219_c0: isohexadecanoyl-1-acylglycerol-3-phosphate O-acyltransferase | fa6coa + 1-isohexadecanoyl-sn-glycerol 3-phosphate → H+ + CoA + 1,2-diisohexadecanoyl-sn-glycerol 3-phosphate | cytosol | 2.3.1.51 | EABAIN_00450 | -